iCN718 strain model 470.774: Intracellular source/sink
Organism: Acinetobacter baumannii strain 470.774
1 reaction.

Boundary reactions, cytosol, enters the system: Acyl carrier protein.